AGORA2 Streptococcus agalactiae GB00003: Transport, extracellular (part 3 of 3)
Organism: Streptococcus agalactiae GB00003
463 reactions and 130 genes.

- H+ [extracellular space] + Sodium [cytosol] ⇌ H+ [cytosol] + Sodium [extracellular space]. Sodium Proton Antiporter (H:Na Is 1:1), encoded by (SAG0301_RS116805 or SAG0301_RS115940) or (unknown gene and (SAG0301_RS116805 or SAG0301_RS115940)). MetaNetX MNXR101803.
- Ammonium [extracellular space] ⇌ Ammonium [cytosol]. Transport of Ammonium ion (EC 3.2.1.18), no gene assigned. MetaNetX MNXR82602.
- H+ [extracellular space] + Nisoldipine (M5) Glucuronide [extracellular space] → H+ [cytosol] + Nisoldipine (M5) Glucuronide [cytosol]. Glucuronate transport in via proton symport Nisoldipine (M5) Glucuronide, no gene assigned.
- Nisoldipine (M5) [cytosol] → Nisoldipine (M5) [extracellular space]. beta-glucuronidase reaction product export Nisoldipine (M5), no gene assigned.
- H+ [extracellular space] + Norverapamil Glucuronide [extracellular space] → H+ [cytosol] + Norverapamil Glucuronide [cytosol]. Glucuronate transport in via proton symport Norverapamil Glucuronide, no gene assigned.
- Norverapamil [cytosol] → Norverapamil [extracellular space]. beta-glucuronidase reaction product export Norverapamil, no gene assigned.
- N-Hydroxylated Phenacetin Glucuronide [extracellular space] + H+ [extracellular space] → N-Hydroxylated Phenacetin Glucuronide [cytosol] + H+ [cytosol]. Glucuronate transport in via proton symport N-Hydroxylated Phenacetin Glucuronide, no gene assigned.
- N-Hydroxylated Phenacetin [cytosol] → N-Hydroxylated Phenacetin [extracellular space]. beta-glucuronidase reaction product export N-Hydroxylated Phenacetin, no gene assigned.
- O2 [extracellular space] → O2 [cytosol]. O2 transport in via diffusion, no gene assigned.
- H+ [extracellular space] + O-Desmethylepigalantamine Glucuronide [extracellular space] → H+ [cytosol] + O-Desmethylepigalantamine Glucuronide [cytosol]. Glucuronate transport in via proton symport O-Desmethylepigalantamine Glucuronide, no gene assigned.
- O-Desmethylepigalantamine [cytosol] → O-Desmethylepigalantamine [extracellular space]. beta-glucuronidase reaction product export O-Desmethylepigalantamine, no gene assigned.
- H+ [extracellular space] + O-Desmethylgalantamine Glucuronide [extracellular space] → H+ [cytosol] + O-Desmethylgalantamine Glucuronide [cytosol]. Glucuronate transport in via proton symport O-Desmethylgalantamine Glucuronide, no gene assigned.
- O-Desmethylgalantamine [cytosol] → O-Desmethylgalantamine [extracellular space]. beta-glucuronidase reaction product export O-Desmethylgalantamine, no gene assigned.
- H+ [extracellular space] + Etravarine Monohydroxylated Glucuronide (M7) [extracellular space] → H+ [cytosol] + Etravarine Monohydroxylated Glucuronide (M7) [cytosol]. Glucuronate transport in via proton symport Etravarine Monohydroxylated Glucuronide (M7), no gene assigned.
- Etravarine Monohydroxylated (M1, M2, M3) [cytosol] → Etravarine Monohydroxylated (M1, M2, M3) [extracellular space]. beta-glucuronidase reaction product export Etravarine Monohydroxylated (M1  M2  M3), no gene assigned.
- H+ [extracellular space] + Phenobarbital O-Glucuronide [extracellular space] → H+ [cytosol] + Phenobarbital O-Glucuronide [cytosol]. Glucuronate transport in via proton symport Phenobarbital O-Glucuronide, no gene assigned.
- P-Hydroxyphenobarbital [cytosol] → P-Hydroxyphenobarbital [extracellular space]. beta-glucuronidase reaction product export P-Hydroxyphenobarbital, no gene assigned.
- H+ [extracellular space] + L-phenylalanine [extracellular space] ⇌ H+ [cytosol] + L-phenylalanine [cytosol]. L-phenylalanine reversible transport via proton symport, no gene assigned. MetaNetX MNXR29122.
- H+ [extracellular space] + 3-(3-Hydroxyphenyl)Propionate Glucuronide [extracellular space] → H+ [cytosol] + 3-(3-Hydroxyphenyl)Propionate Glucuronide [cytosol]. Glucuronate transport in via proton symport 3-(3-Hydroxyphenyl)Propionate Glucuronide, no gene assigned.
- p-hydroxyphenylpropionic acid [cytosol] → p-hydroxyphenylpropionic acid [extracellular space]. beta-glucuronidase reaction product export 3-(3-hydroxyphenyl)propionate, no gene assigned.
- H+ [extracellular space] + Phenacetin Glucuronide [extracellular space] → H+ [cytosol] + Phenacetin Glucuronide [cytosol]. Glucuronate transport in via proton symport Phenacetin Glucuronide, no gene assigned.
- ATP [cytosol] + H2O [cytosol] + phosphate [extracellular space] → ADP [cytosol] + H+ [cytosol] + 2 phosphate [cytosol]. phosphate transport via ABC system (EC 3.6.3.27), encoded by (SAG0301_RS116280 or SAG0301_RS112260) and (SAG0301_RS112255 or SAG0301_RS116275) and (SAG0301_RS112245 or SAG0301_RS116265 or SAG0301_RS112240) and (SAG0301_RS112250 or SAG0301_RS116270). MetaNetX MNXR4293.
- ATP [cytosol] + H2O [cytosol] + (R)-Pantothenate [extracellular space] → ADP [cytosol] + H+ [cytosol] + phosphate [cytosol] + (R)-Pantothenate [cytosol]. Pantothenate transport via ECF transporter, no gene assigned.
- H+ [extracellular space] + Probenecid Acyl Beta-D-Glucuronide [extracellular space] → H+ [cytosol] + Probenecid Acyl Beta-D-Glucuronide [cytosol]. Glucuronate transport in via proton symport Probenecid Acyl Beta-D-Glucuronide, no gene assigned.
- Probenecid [cytosol] → Probenecid [extracellular space]. beta-glucuronidase reaction product export Probenecid, no gene assigned.
- H+ [extracellular space] + Prontosil Glucuronide [extracellular space] → H+ [cytosol] + Prontosil Glucuronide [cytosol]. Glucuronate transport in via proton symport Prontosil Glucuronide, no gene assigned.
- Prontosil [cytosol] → Prontosil [extracellular space]. beta-glucuronidase reaction product export Prontosil, no gene assigned.
- H+ [extracellular space] + Propranolol Glucuronide [extracellular space] → H+ [cytosol] + Propranolol Glucuronide [cytosol]. Glucuronate transport in via proton symport Propranolol Glucuronide, no gene assigned.
- Propranolol [cytosol] → Propranolol [extracellular space]. beta-glucuronidase reaction product export Propranolol, no gene assigned.
- ATP [cytosol] + H2O [cytosol] + L-proline [extracellular space] → ADP [cytosol] + H+ [cytosol] + phosphate [cytosol] + L-proline [cytosol]. L-proline transport via ABC system, encoded by SAG0301_RS118015 or SAG0301_RS0111225. MetaNetX MNXR4453.
- H+ [extracellular space] + Paroxetine Mii Glucuronide [extracellular space] → H+ [cytosol] + Paroxetine Mii Glucuronide [cytosol]. Glucuronate transport in via proton symport Paroxetine Mii Glucuronide, no gene assigned.
- Paroxetine Mii [cytosol] → Paroxetine Mii [extracellular space]. beta-glucuronidase reaction product export Paroxetine Mii, no gene assigned.
- H+ [extracellular space] + Paroxetine Mi Glucuronide [extracellular space] → H+ [cytosol] + Paroxetine Mi Glucuronide [cytosol]. Glucuronate transport in via proton symport Paroxetine Mi Glucuronide, no gene assigned.
- Paroxetine Mi [cytosol] → Paroxetine Mi [extracellular space]. beta-glucuronidase reaction product export Paroxetine Mi, no gene assigned.
- ATP [cytosol] + H2O [cytosol] + Putrescine [extracellular space] → ADP [cytosol] + H+ [cytosol] + phosphate [cytosol] + Putrescine [cytosol]. Putrescine-ABC transport (EC 3.6.3.31), encoded by SAG0301_RS112790 and SAG0301_RS112800 and SAG0301_RS112795 and unknown gene and SAG0301_RS112785 and unknown genes. MetaNetX MNXR29076.
- H+ [extracellular space] + pitavastatin-glucuronide [extracellular space] → H+ [cytosol] + pitavastatin-glucuronide [cytosol]. Glucuronate transport in via proton symport pitavastatin-glucuronide, no gene assigned.
- pitavastatin [cytosol] → pitavastatin [extracellular space]. beta-glucuronidase reaction product export pitavastatin, no gene assigned.
- H+ [extracellular space] + pravastatin glucuronide [extracellular space] → H+ [cytosol] + pravastatin glucuronide [cytosol]. Glucuronate transport in via proton symport pravastatin glucuronide, no gene assigned.
- pravastatin [cytosol] → pravastatin [extracellular space]. beta-glucuronidase reaction product export pravastatin, no gene assigned.
- ATP [cytosol] + H2O [cytosol] + Ubiquinone-8 [extracellular space] → ADP [cytosol] + H+ [cytosol] + phosphate [cytosol] + Ubiquinone-8 [cytosol]. Ubiquinone-8 uptake via ABC transporter, no gene assigned.
- H+ [extracellular space] + Lactam N-Glucuronide Of R406 [extracellular space] → H+ [cytosol] + Lactam N-Glucuronide Of R406 [cytosol]. Glucuronate transport in via proton symport Lactam N-Glucuronide Of R406, no gene assigned.
- R406 [cytosol] → R406 [extracellular space]. beta-glucuronidase reaction product export R406, no gene assigned.
- H+ [extracellular space] + Glucuronide R529 [extracellular space] → H+ [cytosol] + Glucuronide R529 [cytosol]. Glucuronate transport in via proton symport Glucuronide R529, no gene assigned.
- R529 [cytosol] → R529 [extracellular space]. beta-glucuronidase reaction product export R529, no gene assigned.
- Regorafenib [cytosol] → Regorafenib [extracellular space]. beta-glucuronidase reaction product export regorafenib, no gene assigned.
- H+ [extracellular space] + Repaglinide Acyl-Beta-D-Glucuronide [extracellular space] → H+ [cytosol] + Repaglinide Acyl-Beta-D-Glucuronide [cytosol]. Glucuronate transport in via proton symport Repaglinide Acyl-Beta-D-Glucuronide, no gene assigned.
- Repaglinide [cytosol] → Repaglinide [extracellular space]. beta-glucuronidase reaction product export Repaglinide, no gene assigned.
- H+ [extracellular space] + Riboflavin [extracellular space] ⇌ H+ [cytosol] + Riboflavin [cytosol]. riboflavin transport in via proton symport reversible, encoded by SAG0301_RS118940. MetaNetX MNXR4624.
- H+ [extracellular space] + SKF 104557 Carbamyl Glucuronide [extracellular space] → H+ [cytosol] + SKF 104557 Carbamyl Glucuronide [cytosol]. Glucuronate transport in via proton symport SKF 104557 Carbamyl Glucuronide, no gene assigned.
- SKF 104557 (N-Despropyl Ropinirole) [cytosol] → SKF 104557 (N-Despropyl Ropinirole) [extracellular space]. beta-glucuronidase reaction product export SKF 104557  (N-Despropyl Ropinirole), no gene assigned.
- H+ [extracellular space] + SKF 96990 Glucuronide [extracellular space] → H+ [cytosol] + SKF 96990 Glucuronide [cytosol]. Glucuronate transport in via proton symport SKF 96990 Glucuronide, no gene assigned.
- SKF 96990 [cytosol] → SKF 96990 [extracellular space]. beta-glucuronidase reaction product export SKF 96990, no gene assigned.
- H+ [extracellular space] + SKF 89124 Glucuronide [extracellular space] → H+ [cytosol] + SKF 89124 Glucuronide [cytosol]. Glucuronate transport in via proton symport SKF 89124 Glucuronide, no gene assigned.
- Hydroxy Ropinirole [cytosol] → Hydroxy Ropinirole [extracellular space]. beta-glucuronidase reaction product export Hydroxy Ropinirole, no gene assigned.
- H+ [extracellular space] + rosuvastatin-glucuronide [extracellular space] → H+ [cytosol] + rosuvastatin-glucuronide [cytosol]. Glucuronate transport in via proton symport rosuvastatin-glucuronide, no gene assigned.
- rosuvastatin [cytosol] → rosuvastatin [extracellular space]. beta-glucuronidase reaction product export rosuvastatin, no gene assigned.
- R-6-Hydroxywarfarin Glucuronate [extracellular space] + H+ [extracellular space] → R-6-Hydroxywarfarin Glucuronate [cytosol] + H+ [cytosol]. Glucuronate transport in via proton symport R-6-Hydroxywarfarin Glucuronate, no gene assigned.
- R-6-Hydroxywarfarin [cytosol] → R-6-Hydroxywarfarin [extracellular space]. beta-glucuronidase reaction product export R-6-Hydroxywarfarin, no gene assigned.
- R-7-Hydroxy Warfarin Glucuronate [extracellular space] + H+ [extracellular space] → R-7-Hydroxy Warfarin Glucuronate [cytosol] + H+ [cytosol]. Glucuronate transport in via proton symport R-7-Hydroxy Warfarin Glucuronate, no gene assigned.
- R-7-Hydroxywarfarin [cytosol] → R-7-Hydroxywarfarin [extracellular space]. beta-glucuronidase reaction product export R-7-Hydroxywarfarin, no gene assigned.
- R-8-Hydroxywarfarin Glucuronate [extracellular space] + H+ [extracellular space] → R-8-Hydroxywarfarin Glucuronate [cytosol] + H+ [cytosol]. Glucuronate transport in via proton symport R-8-Hydroxywarfarin Glucuronate, no gene assigned.
- R-8-Hydroxywarfarin [cytosol] → R-8-Hydroxywarfarin [extracellular space]. beta-glucuronidase reaction product export R-8-Hydroxywarfarin, no gene assigned.
- Phosphoenolpyruvate [cytosol] + Salicin [extracellular space] → Pyruvate [cytosol] + Salicin 6-phosphate [cytosol]. salicin transport via PEP:Pyr PTS, encoded by (SAG0301_RS117505 or SAG0301_RS116580) and unknown gene and (SAG0301_RS117505 or SAG0301_RS116580) and (SAG0301_RS116580 or SAG0301_RS117505) and SAG0301_RS117355. MetaNetX MNXR55898.
- Phosphoenolpyruvate [cytosol] + D-glucitol [extracellular space] → Pyruvate [cytosol] + D-Sorbitol 6-phosphate [cytosol]. D sorbitol transport via PEPPyr PTS, encoded by SAG0301_RS117355 and unknown genes. MetaNetX MNXR4785.
- Sb-611855 (Intermediate Of M3) [cytosol] → Sb-611855 (Intermediate Of M3) [extracellular space]. beta-glucuronidase reaction product export Sb-611855 (Intermediate Of M3), no gene assigned.
- Sb_Y (Intermediate Of M4) [cytosol] → Sb_Y (Intermediate Of M4) [extracellular space]. beta-glucuronidase reaction product export Sb_Y (Intermediate Of M4), no gene assigned.
- H+ [extracellular space] + SCH 488128 [extracellular space] → H+ [cytosol] + SCH 488128 [cytosol]. Glucuronate transport in via proton symport SCH 488128, no gene assigned.
- H+ [extracellular space] + SCH 57871 Glucuronide [extracellular space] → H+ [cytosol] + SCH 57871 Glucuronide [cytosol]. Glucuronate transport in via proton symport SCH 57871 Glucuronide, no gene assigned.
- SCH 57871 [cytosol] → SCH 57871 [extracellular space]. beta-glucuronidase reaction product export SCH 57871, no gene assigned.
- H+ [extracellular space] + L-serine [extracellular space] ⇌ H+ [cytosol] + L-serine [cytosol]. L-serine reversible transport via proton symport, no gene assigned. MetaNetX MNXR104352.
- H+ [extracellular space] + Nw 1689 Acyl Glucuronide [extracellular space] → H+ [cytosol] + Nw 1689 Acyl Glucuronide [cytosol]. Glucuronate transport in via proton symport Nw 1689 Acyl Glucuronide, no gene assigned.
- Nw 1689 (N-Dealkylated Safinamide) [cytosol] → Nw 1689 (N-Dealkylated Safinamide) [extracellular space]. beta-glucuronidase reaction product export Nw 1689 (N-Dealkylated Safinamide), no gene assigned.
- H+ [extracellular space] + Sulfathiazole Glucuronide [extracellular space] → H+ [cytosol] + Sulfathiazole Glucuronide [cytosol]. Glucuronate transport in via proton symport Sulfathiazole Glucuronide, no gene assigned.
- Sulfathiazole [cytosol] → Sulfathiazole [extracellular space]. beta-glucuronidase reaction product export Sulfathiazole, no gene assigned.
- H+ [extracellular space] + simvastatin-acyl-glucuronide [extracellular space] → H+ [cytosol] + simvastatin-acyl-glucuronide [cytosol]. Glucuronate transport in via proton symport simvastatin-acyl-glucuronide, no gene assigned.
- H+ [extracellular space] + 2-Sulfamoylacetylphenol Glucuronide [extracellular space] → H+ [cytosol] + 2-Sulfamoylacetylphenol Glucuronide [cytosol]. Glucuronate transport in via proton symport 2-Sulfamoylacetylphenol Glucuronide, no gene assigned.
- 2-Sulfamoylacetylphenol [cytosol] → 2-Sulfamoylacetylphenol [extracellular space]. beta-glucuronidase reaction product export 2-Sulfamoylacetylphenol, no gene assigned.
- simvastatin dihydroxy acid form [cytosol] → simvastatin dihydroxy acid form [extracellular space]. beta-glucuronidase reaction product export simvastatin dihydroxy acid form, no gene assigned.
- H+ [extracellular space] + SN38 glucuronide [extracellular space] → H+ [cytosol] + SN38 glucuronide [cytosol]. Glucuronate transport in via proton symport SN38 glucuronide, no gene assigned.
- SN-38 [cytosol] → SN-38 [extracellular space]. beta-glucuronidase reaction product export SN-38 (active metabolite of irinotecan), no gene assigned.
- H+ [extracellular space] + sulfate [extracellular space] ⇌ H+ [cytosol] + sulfate [cytosol]. sulfate transport in via proton symport, no gene assigned. MetaNetX MNXR4870.
- ATP [cytosol] + H2O [cytosol] + Spermidine [extracellular space] → ADP [cytosol] + H+ [cytosol] + phosphate [cytosol] + Spermidine [cytosol]. spermidine transport via ABC system (EC 3.6.3.31), encoded by unknown gene and SAG0301_RS112800 and SAG0301_RS112790 and unknown gene and SAG0301_RS112785 and unknown gene and SAG0301_RS112795. MetaNetX MNXR29075.
- H+ [extracellular space] + Sulfinpyrazone Glucuronide [extracellular space] → H+ [cytosol] + Sulfinpyrazone Glucuronide [cytosol]. Glucuronate transport in via proton symport Sulfinpyrazone Glucuronide, no gene assigned.
- H+ [extracellular space] + Sulfinpyrazone Sulfone Glucuronide [extracellular space] → H+ [cytosol] + Sulfinpyrazone Sulfone Glucuronide [cytosol]. Glucuronate transport in via proton symport Sulfinpyrazone Sulfone Glucuronide, no gene assigned.
- Sulfinpyrazone Sulfone [cytosol] → Sulfinpyrazone Sulfone [extracellular space]. beta-glucuronidase reaction product export Sulfinpyrazone Sulfone, no gene assigned.
- Sulfinpyrazone [cytosol] → Sulfinpyrazone [extracellular space]. beta-glucuronidase reaction product export Sulfinpyrazone, no gene assigned.
- H+ [extracellular space] + Sitagliptin M3 (Ether Glucuronide Conjugate Of A Hydroxylated Derivative) [extracellular space] → H+ [cytosol] + Sitagliptin M3 (Ether Glucuronide Conjugate Of A Hydroxylated Derivative) [cytosol]. Glucuronate transport in via proton symport Sitagliptin M3 (Ether Glucuronide Conjugate Of A Hydroxylated Derivative), no gene assigned.
- H+ [extracellular space] + Sitagliptin M4 (N-Carbomyl Glucuronide Conjugate) [extracellular space] → H+ [cytosol] + Sitagliptin M4 (N-Carbomyl Glucuronide Conjugate) [cytosol]. Glucuronate transport in via proton symport Sitagliptin M4 (N-Carbomyl Glucuronide Conjugate), no gene assigned.
- Sitagliptin [cytosol] → Sitagliptin [extracellular space]. beta-glucuronidase reaction product export Sitagliptin, no gene assigned.
- Succinate [cytosol] ⇌ Succinate [extracellular space]. Succinate transport via diffusion, no gene assigned.
- Phosphoenolpyruvate [cytosol] + Sucrose [extracellular space] → Pyruvate [cytosol] + Sucrose 6-phosphate [cytosol]. sucrose transport via PEP:Pyr PTS (EC 2.7.1.69), encoded by SAG0301_RS117355 and SAG0301_RS114970 and unknown gene and SAG0301_RS114970. MetaNetX MNXR4963.
- S-4-Hydroxywarfarin Glucuronate [extracellular space] + H+ [extracellular space] → S-4-Hydroxywarfarin Glucuronate [cytosol] + H+ [cytosol]. Glucuronate transport in via proton symport S-4-Hydroxywarfarin Glucuronate, no gene assigned.
- S-4-Hydroxywarfarin [cytosol] → S-4-Hydroxywarfarin [extracellular space]. beta-glucuronidase reaction product export S-4-Hydroxywarfarin, no gene assigned.
- S-6-Hydroxywarfarin Glucuronate [extracellular space] + H+ [extracellular space] → S-6-Hydroxywarfarin Glucuronate [cytosol] + H+ [cytosol]. Glucuronate transport in via proton symport S-6-Hydroxywarfarin Glucuronate, no gene assigned.
- S-6-Hydroxywarfarin [cytosol] → S-6-Hydroxywarfarin [extracellular space]. beta-glucuronidase reaction product export S-6-Hydroxywarfarin, no gene assigned.
- H+ [extracellular space] + N-(2-Methyl-3-Chlorophenyl)-Anthranilic Acid [extracellular space] → H+ [cytosol] + N-(2-Methyl-3-Chlorophenyl)-Anthranilic Acid [cytosol]. Glucuronate transport in via proton symport N-(2-Methyl-3-Chlorophenyl)-Anthranilic Acid, no gene assigned.
- H+ [extracellular space] + Troglitazone Glucuronide [extracellular space] → H+ [cytosol] + Troglitazone Glucuronide [cytosol]. Glucuronate transport in via proton symport Troglitazone Glucuronide, no gene assigned.
- Troglitazone [cytosol] → Troglitazone [extracellular space]. beta-glucuronidase reaction product export Troglitazone, no gene assigned.
- ATP [cytosol] + H2O [cytosol] + Thiamin [extracellular space] → ADP [cytosol] + H+ [cytosol] + phosphate [cytosol] + Thiamin [cytosol]. thiamine transport via ABC system, encoded by 1154892.3.923.peg. MetaNetX MNXR5051.
- H+ [extracellular space] + L-threonine [extracellular space] ⇌ H+ [cytosol] + L-threonine [cytosol]. L-threonine reversible transport via proton symport, no gene assigned. MetaNetX MNXR5067.
- thiomethyl-sulphoxide-conjugate-acetaminophen [cytosol] → thiomethyl-sulphoxide-conjugate-acetaminophen [extracellular space]. beta-glucuronidase reaction product export thiomethyl-sulphoxide-conjugate-acetaminophen, no gene assigned.
- Tolfenamic Acid 1A [cytosol] → Tolfenamic Acid 1A [extracellular space]. beta-glucuronidase reaction product export Tolfenamic Acid 1A, no gene assigned.
- Tolfenamic Acid 1B [cytosol] → Tolfenamic Acid 1B [extracellular space]. beta-glucuronidase reaction product export Tolfenamic Acid 1B, no gene assigned.
- Tolfenamic Acid 1X [cytosol] → Tolfenamic Acid 1X [extracellular space]. beta-glucuronidase reaction product export Tolfenamic Acid 1X, no gene assigned.
- Tolfenamic Acid 2A [cytosol] → Tolfenamic Acid 2A [extracellular space]. beta-glucuronidase reaction product export Tolfenamic Acid 2A, no gene assigned.
- Tolfenamic Acid 2 [cytosol] → Tolfenamic Acid 2 [extracellular space]. beta-glucuronidase reaction product export Tolfenamic Acid 2, no gene assigned.
- Tolfenamic Acid 3 [cytosol] → Tolfenamic Acid 3 [extracellular space]. beta-glucuronidase reaction product export Tolfenamic Acid 3, no gene assigned.
- Tolfenamic Acid 4 [cytosol] → Tolfenamic Acid 4 [extracellular space]. beta-glucuronidase reaction product export Tolfenamic Acid 4, no gene assigned.
- H+ [extracellular space] + N-(2-Hydroxymethyl-3-Chlorophenyl)-Anthranilic Acid [extracellular space] → H+ [cytosol] + N-(2-Hydroxymethyl-3-Chlorophenyl)-Anthranilic Acid [cytosol]. Glucuronate transport in via proton symport N-(2-Hydroxymethyl-3-Chlorophenyl)-Anthranilic Acid, no gene assigned.
- H+ [extracellular space] + N-(2-Hydroxymethyl-3-Chloro-4-Hydroxyphenyl)-Anthranilic Acid [extracellular space] → H+ [cytosol] + N-(2-Hydroxymethyl-3-Chloro-4-Hydroxyphenyl)-Anthranilic Acid [cytosol]. Glucuronate transport in via proton symport N-(2-Hydroxymethyl-3-Chloro-4-Hydroxyphenyl)-Anthranilic Acid, no gene assigned.
- H+ [extracellular space] + N-(2-Formyl-3-Chlorophenyl) Anthranilic Acid [extracellular space] → H+ [cytosol] + N-(2-Formyl-3-Chlorophenyl) Anthranilic Acid [cytosol]. Glucuronate transport in via proton symport N-(2-Formyl-3-Chlorophenyl) Anthranilic Acid, no gene assigned.
- H+ [extracellular space] + Tolfenamic Acid M4A [extracellular space] → H+ [cytosol] + Tolfenamic Acid M4A [cytosol]. Glucuronate transport in via proton symport Tolfenamic Acid M4A, no gene assigned.
- H+ [extracellular space] + N-(2-Methyl-3- Chloro-4-Hydroxyphenyl)-Anthranilic Acid [extracellular space] → H+ [cytosol] + N-(2-Methyl-3- Chloro-4-Hydroxyphenyl)-Anthranilic Acid [cytosol]. Glucuronate transport in via proton symport N-(2-Methyl-3- Chloro-4-Hydroxyphenyl)-Anthranilic Acid, no gene assigned.
- H+ [extracellular space] + Tolfenamic Acid M5A [extracellular space] → H+ [cytosol] + Tolfenamic Acid M5A [cytosol]. Glucuronate transport in via proton symport Tolfenamic Acid M5A, no gene assigned.
- H+ [extracellular space] + Tolfenamic Acid M5B [extracellular space] → H+ [cytosol] + Tolfenamic Acid M5B [cytosol]. Glucuronate transport in via proton symport Tolfenamic Acid M5B, no gene assigned.
- H+ [extracellular space] + N-(2-Carboxy-3-Chlorophenyl)-Anthranilic Acid [extracellular space] → H+ [cytosol] + N-(2-Carboxy-3-Chlorophenyl)-Anthranilic Acid [cytosol]. Glucuronate transport in via proton symport N-(2-Carboxy-3-Chlorophenyl)-Anthranilic Acid, no gene assigned.
- H+ [extracellular space] + N-(2-Methyl-3-Chloro-4-Metoxyphenyl)-Anthranilic Acid [extracellular space] → H+ [cytosol] + N-(2-Methyl-3-Chloro-4-Metoxyphenyl)-Anthranilic Acid [cytosol]. Glucuronate transport in via proton symport N-(2-Methyl-3-Chloro-4-Metoxyphenyl)-Anthranilic Acid, no gene assigned.
- Tolfenamic Acid [cytosol] → Tolfenamic Acid [extracellular space]. beta-glucuronidase reaction product export Tolfenamic Acid, no gene assigned.
- H+ [extracellular space] + Telmisartan Glucuronide [extracellular space] → H+ [cytosol] + Telmisartan Glucuronide [cytosol]. Glucuronate transport in via proton symport Telmisartan Glucuronide, no gene assigned.
- Telmisartan [cytosol] → Telmisartan [extracellular space]. beta-glucuronidase reaction product export Telmisartan, no gene assigned.
- thiomethyl-conjugate-acetaminophen [cytosol] → thiomethyl-conjugate-acetaminophen [extracellular space]. beta-glucuronidase reaction product export thiomethyl-conjugate-acetaminophen, no gene assigned.
- H+ [extracellular space] + Tolcapone N-Acetyl Amino Glucuronide [extracellular space] → H+ [cytosol] + Tolcapone N-Acetyl Amino Glucuronide [cytosol]. Glucuronate transport in via proton symport Tolcapone N-Acetyl Amino Glucuronide, no gene assigned.
- Tolcapone N-Acetyl Amino Metabolite [cytosol] → Tolcapone N-Acetyl Amino Metabolite [extracellular space]. beta-glucuronidase reaction product export Tolcapone N-Acetyl Amino Metabolite, no gene assigned.
- H+ [extracellular space] + Tolcapone Amine Glucuronide [extracellular space] → H+ [cytosol] + Tolcapone Amine Glucuronide [cytosol]. Glucuronate transport in via proton symport Tolcapone Amine Glucuronide, no gene assigned.
- Tolcapone Amine Derivative [cytosol] → Tolcapone Amine Derivative [extracellular space]. beta-glucuronidase reaction product export Tolcapone Amine Derivative, no gene assigned.
- H+ [extracellular space] + Tolcapone 3-Beta-D-Glucuronide [extracellular space] → H+ [cytosol] + Tolcapone 3-Beta-D-Glucuronide [cytosol]. Glucuronate transport in via proton symport Tolcapone 3-Beta-D-Glucuronide, no gene assigned.
- Tolcapone [cytosol] → Tolcapone [extracellular space]. beta-glucuronidase reaction product export Tolcapone?è, no gene assigned.
- Tempol Hydroxylamine [cytosol] → Tempol Hydroxylamine [extracellular space]. beta-glucuronidase reaction product export Tempol Hydroxylamine, no gene assigned.
- H+ [extracellular space] + Tempol 1-O-Glucuronide And 4-O-Glucoside [extracellular space] → H+ [cytosol] + Tempol 1-O-Glucuronide And 4-O-Glucoside [cytosol]. Glucuronate transport in via proton symport Tempol 1-O-Glucuronide And 4-O-Glucoside, no gene assigned.
- H+ [extracellular space] + Tempol 4-O-Glucuronide [extracellular space] → H+ [cytosol] + Tempol 4-O-Glucuronide [cytosol]. Glucuronate transport in via proton symport Tempol 4-O-Glucuronide, no gene assigned.
- Tempol 4-O-Glucoside [cytosol] → Tempol 4-O-Glucoside [extracellular space]. beta-glucuronidase reaction product export Tempol 4-O-Glucoside, no gene assigned.
- Phosphoenolpyruvate [cytosol] + Trehalose [extracellular space] → Pyruvate [cytosol] + alpha,alpha-Trehalose 6-phosphate [cytosol]. trehalose transport via PEP:Pyr PTS (EC 2.7.1.69), encoded by unknown genes and SAG0301_RS117355 and unknown gene. MetaNetX MNXR5126.
- H+ [extracellular space] + L-tryptophan [extracellular space] ⇌ H+ [cytosol] + L-tryptophan [cytosol]. L-tryptophan reversible transport via proton symport, no gene assigned. MetaNetX MNXR5145.
- H+ [extracellular space] + thiomethyl-sulphoxide-acetaminophen-glucuronide [extracellular space] → H+ [cytosol] + thiomethyl-sulphoxide-acetaminophen-glucuronide [cytosol]. Glucuronate transport in via proton symport thiomethyl-sulphoxide-acetaminophen-glucuronide, no gene assigned.
- H+ [extracellular space] + L-tyrosine [extracellular space] ⇌ H+ [cytosol] + L-tyrosine [cytosol]. L-tyrosine reversible transport via proton symport, no gene assigned. MetaNetX MNXR5180.
- H+ [extracellular space] + uracil [extracellular space] → H+ [cytosol] + uracil [cytosol]. uracil transport in via proton symport, encoded by SAG0301_RS112950 or WP_000174081.1.
- ATP [cytosol] + H2O [cytosol] + L-valine [extracellular space] → ADP [cytosol] + H+ [cytosol] + phosphate [cytosol] + L-valine [cytosol]. L-valine transport via ABC system, encoded by 1154892.3.1528_22.peg or 1154892.3.1529_23.peg or 1154892.3.1530_26.peg or 1154892.3.1531_25.peg or 1154892.3.1532_24.peg. MetaNetX MNXR5322.
- L-valine [extracellular space] ⇌ L-valine [cytosol]. L-Valine Transport via Diffusion (Extracellular to Cytosol), encoded by 1154892.3.22_29.peg. MetaNetX MNXR105190.
- H+ [extracellular space] + L-valine [extracellular space] → H+ [cytosol] + L-valine [cytosol]. L valine transport in via proton symport, encoded by SAG0301_RS114720 or SAG0301_RS120315.
- Sodium [extracellular space] + L-valine [extracellular space] → Sodium [cytosol] + L-valine [cytosol]. L-Valine Transport in via Sodium Symport, encoded by 1154892.3.1476_27.peg. MetaNetX MNXR105189.
- H+ [extracellular space] + Xanthine [extracellular space] → H+ [cytosol] + Xanthine [cytosol]. xanthine transport in via proton symport, encoded by 1154892.3.1901.peg.
- Chloride [extracellular space] ⇌ Chloride [cytosol]. Major Facilitator(MFS) TCDB:2.A.1.14.6, encoded by SAG0301_RS113160 or SAG0301_RS112040. MetaNetX MNXR1218.
- 1,4-Dihydroxy-2-naphthoate [extracellular space] ⇌ 1,4-Dihydroxy-2-naphthoate [cytosol]. Transport of 1,4-Dihydroxy-2-naphthoate, hypothetical reaction, no gene assigned.
- Cadmium [cytosol] + H+ [extracellular space] + potassium [extracellular space] ⇌ Cadmium [extracellular space] + H+ [cytosol] + potassium [cytosol]. cadmium transport out via antiport, reversible, encoded by SAG0301_RS120090. MetaNetX MNXR79902.
- potassium [extracellular space] ⇌ potassium [cytosol]. potassium transport via uniport reversible (facilitated diffusion), no gene assigned. MetaNetX MNXR3189.
- H+ [extracellular space] + potassium [cytosol] → H+ [cytosol] + potassium [extracellular space]. potassium proton antiporter irreversible, encoded by (SAG0301_RS114690 or SAG0301_RS114505) or (SAG0301_RS114695 or SAG0301_RS114500).
- H+ [extracellular space] + potassium [extracellular space] + Zinc [cytosol] ⇌ H+ [cytosol] + potassium [cytosol] + Zinc [extracellular space]. Zinc transport out via antiport, encoded by SAG0301_RS120090. MetaNetX MNXR27629.
- ATP [cytosol] + H2O [cytosol] + Zinc [extracellular space] → ADP [cytosol] + H+ [cytosol] + phosphate [cytosol] + Zinc [cytosol]. zinc transport via ABC system (EC 3.6.3.5), encoded by SAG0301_RS120915 and unknown gene and SAG0301_RS120920. MetaNetX MNXR5385.
- ATP [cytosol] + Cu2+ [extracellular space] + H2O [cytosol] → ADP [cytosol] + Cu2+ [cytosol] + H+ [cytosol] + phosphate [cytosol]. Copper transport via ABC system (EC 3.6.3.4), encoded by SAG0301_RS120650. MetaNetX MNXR19990.
- ATP [cytosol] + Cu2+ [cytosol] + H2O [cytosol] → ADP [cytosol] + Cu2+ [extracellular space] + H+ [cytosol] + phosphate [cytosol]. Copper export via ATPase (EC 3.6.3, 3.6.3.4), encoded by SAG0301_RS120650. MetaNetX MNXR19990.
- H+ [extracellular space] + Hesperetin 3-O-Glucuronide (Aglycone Of Hesperidin) [extracellular space] → H+ [cytosol] + Hesperetin 3-O-Glucuronide (Aglycone Of Hesperidin) [cytosol]. Glucuronate transport in via proton symport Hesperetin 3-O-Glucuronide (Aglycone Of Hesperidin), no gene assigned.
- Hesperetin 3-O-Glucuronide (Aglycone Of Hesperidin) [cytosol] → Hesperetin 3-O-Glucuronide (Aglycone Of Hesperidin) [extracellular space]. beta-glucuronidase reaction product export Hesperetin 3-O-Glucuronide (Aglycone Of Hesperidin), no gene assigned.
- H+ [extracellular space] + Hesperetin 7-O-Glucuronide (Aglycone Of Hesperidin) [extracellular space] → H+ [cytosol] + Hesperetin 7-O-Glucuronide (Aglycone Of Hesperidin) [cytosol]. Glucuronate transport in via proton symport Hesperetin 7-O-Glucuronide (Aglycone Of Hesperidin), no gene assigned.
- Hesperetin 7-O-Glucuronide (Aglycone Of Hesperidin) [cytosol] → Hesperetin 7-O-Glucuronide (Aglycone Of Hesperidin) [extracellular space]. beta-glucuronidase reaction product export Hesperetin 7-O-Glucuronide (Aglycone Of Hesperidin), no gene assigned.
- ATP [cytosol] + H2O [cytosol] + magnesium [extracellular space] → ADP [cytosol] + H+ [cytosol] + magnesium [cytosol] + phosphate [cytosol]. magnesium transport via ABC system (EC 3.6.3.2), no gene assigned. MetaNetX MNXR3513.
- magnesium [cytosol] ⇌ magnesium [extracellular space]. magnesium transport in/out via permease (no H+), encoded by (WP_000812121.1 or QOR44_RS04195 [WP_000634649.1]) or (SAG0301_RS115040 or SAG0301_RS117100 or SAG0301_RS111590). MetaNetX MNXR3516.
- ATP [cytosol] + H2O [cytosol] + D-ribose [cytosol] → ADP [cytosol] + H+ [cytosol] + phosphate [cytosol] + D-ribose [extracellular space]. D-ribose transport out via ABC system, encoded by SAG0301_RS119630 and SAG0301_RS119635 and SAG0301_RS119625 and SAG0301_RS119620. MetaNetX MNXR69860.
- ATP [cytosol] + H2O [cytosol] + D-ribose [extracellular space] → ADP [cytosol] + H+ [cytosol] + phosphate [cytosol] + D-ribose [cytosol]. D-ribose transport via ABC system (EC 3.6.3.17), encoded by SAG0301_RS119620 and SAG0301_RS119630 and SAG0301_RS119625 and SAG0301_RS119635. MetaNetX MNXR69860.
- H+ [extracellular space] + N-(2-Methyl-3-Chloro-5-Hydroxyphenyl)-Anthranilic Acid [extracellular space] → H+ [cytosol] + N-(2-Methyl-3-Chloro-5-Hydroxyphenyl)-Anthranilic Acid [cytosol]. Glucuronate transport in via proton symport N-(2-Methyl-3-Chloro-5-Hydroxyphenyl)-Anthranilic Acid, no gene assigned.
- N-(2-Methyl-3-Chloro-5-Hydroxyphenyl)-Anthranilic Acid [cytosol] → N-(2-Methyl-3-Chloro-5-Hydroxyphenyl)-Anthranilic Acid [extracellular space]. beta-glucuronidase reaction product export N-(2-Methyl-3-Chloro-5-Hydroxyphenyl)-Anthranilic Acid, no gene assigned.